blankName (saracardoso/Metabolic_Models): Transport reactions (part 16 of 21)
Organism: Homo sapiens
4034 reactions and 586 genes.

- H+ [extracellular] + Isolecyl-Tryptophanyl-Tyrosine [extracellular] => H+ [cytosol] + Isolecyl-Tryptophanyl-Tyrosine [cytosol]. Transport of IleTrptyr, Extracellular, encoded by SLC15A1 or SLC15A2. Closed in the default model.
- H+ [extracellular] + Leucyl-Alanyl-Arginine [extracellular] => H+ [cytosol] + Leucyl-Alanyl-Arginine [cytosol]. Transport of LeuAlaArg, Extracellular, encoded by SLC15A1 or SLC15A2. Closed in the default model.
- H+ [extracellular] + Leucyl-Asparaginyl-Aspartate [extracellular] => H+ [cytosol] + Leucyl-Asparaginyl-Aspartate [cytosol]. Transport of LeuAsnAsp, Extracellular, encoded by SLC15A1 or SLC15A2. Closed in the default model.
- H+ [extracellular] + Leucyl-Aspartyl-Lysine [extracellular] => H+ [cytosol] + Leucyl-Aspartyl-Lysine [cytosol]. Transport of LeuAspLys, Extracellular, encoded by SLC15A1 or SLC15A2. Closed in the default model.
- H+ [extracellular] + Leucyl-Leucyl-Tryptophan [extracellular] => H+ [cytosol] + Leucyl-Leucyl-Tryptophan [cytosol]. Transport of LeuLeuTrp, Extracellular, encoded by SLC15A1 or SLC15A2. Closed in the default model.
- H+ [extracellular] + Leucyl-Proline [extracellular] => H+ [cytosol] + Leucyl-Proline [cytosol]. Transport of LeuPro, Extracellular, encoded by SLC15A1 or SLC15A2. Closed in the default model.
- H+ [extracellular] + Leucyl-Prolyl-Arginine [extracellular] => H+ [cytosol] + Leucyl-Prolyl-Arginine [cytosol]. Transport of LeuProArg, Extracellular, encoded by SLC15A1 or SLC15A2. Closed in the default model.
- H+ [extracellular] + Leucyl-Seryl-Tryptophan [extracellular] => H+ [cytosol] + Leucyl-Seryl-Tryptophan [cytosol]. Transport of LeuSerTrp, Extracellular, encoded by SLC15A1 or SLC15A2. Closed in the default model.
- H+ [extracellular] + Leucyl-Tryptophan [extracellular] => H+ [cytosol] + Leucyl-Tryptophan [cytosol]. Transport of LeuTrp, Extracellular, encoded by SLC15A1 or SLC15A2. Closed in the default model.
- H+ [extracellular] + Leucyl-Tryptophanyl-Arginine [extracellular] => H+ [cytosol] + Leucyl-Tryptophanyl-Arginine [cytosol]. Transport of LeuTrpArg, Extracellular, encoded by SLC15A1 or SLC15A2. Closed in the default model.
- H+ [extracellular] + Leucyl-Tyrosyl-Tyrosine [extracellular] => H+ [cytosol] + Leucyl-Tyrosyl-Tyrosine [cytosol]. Transport of Leutyrtyr, Extracellular, encoded by SLC15A1 or SLC15A2. Closed in the default model.
- H+ [extracellular] + Leucyl-Valine [extracellular] => H+ [cytosol] + Leucyl-Valine [cytosol]. Transport of LeuVal, Extracellular, encoded by SLC15A1 or SLC15A2. Closed in the default model.
- H+ [extracellular] + Lysyl-Arginyl-Leucine [extracellular] => H+ [cytosol] + Lysyl-Arginyl-Leucine [cytosol]. Transport of LysArgLeu, Extracellular, encoded by SLC15A1 or SLC15A2. Closed in the default model.
- H+ [extracellular] + Lysyl-Cysteinyl-Histidine [extracellular] => H+ [cytosol] + Lysyl-Cysteinyl-Histidine [cytosol]. Transport of LysCysHis, Extracellular, encoded by SLC15A1 or SLC15A2. Closed in the default model.
- H+ [extracellular] + Lysyl-Glutaminyl-Phenylalanine [extracellular] => H+ [cytosol] + Lysyl-Glutaminyl-Phenylalanine [cytosol]. Transport of LysGlnPhe, Extracellular, encoded by SLC15A1 or SLC15A2. Closed in the default model.
- H+ [extracellular] + Lysyl-Glutamyl-Glutamate [extracellular] => H+ [cytosol] + Lysyl-Glutamyl-Glutamate [cytosol]. Transport of LysGluGlu, Extracellular, encoded by SLC15A1 or SLC15A2. Closed in the default model.
- H+ [extracellular] + Lysyl-Lysyl-Lysine [extracellular] => H+ [cytosol] + Lysyl-Lysyl-Lysine [cytosol]. Transport of LysLysLys, Extracellular, encoded by SLC15A1 or SLC15A2. Closed in the default model.
- H+ [extracellular] + Lysyl-Phenylalanyl-Isoleucine [extracellular] => H+ [cytosol] + Lysyl-Phenylalanyl-Isoleucine [cytosol]. Transport of LysPheIle, Extracellular, encoded by SLC15A1 or SLC15A2. Closed in the default model.
- H+ [extracellular] + Lysyl-Tryptophanyl-Arginine [extracellular] => H+ [cytosol] + Lysyl-Tryptophanyl-Arginine [cytosol]. Transport of LysTrpArg, Extracellular, encoded by SLC15A1 or SLC15A2. Closed in the default model.
- H+ [extracellular] + Lysyl-Tyrosyl-Isoleucine [extracellular] => H+ [cytosol] + Lysyl-Tyrosyl-Isoleucine [cytosol]. Transport of LystyrIle, Extracellular, encoded by SLC15A1 or SLC15A2. Closed in the default model.
- H+ [extracellular] + Lysyl-Valyl-Phenylalanine [extracellular] => H+ [cytosol] + Lysyl-Valyl-Phenylalanine [cytosol]. Transport of LysValPhe, Extracellular, encoded by SLC15A1 or SLC15A2. Closed in the default model.
- H+ [extracellular] + Lysyl-Valyl-Tryptophan [extracellular] => H+ [cytosol] + Lysyl-Valyl-Tryptophan [cytosol]. Transport of LysValTrp, Extracellular, encoded by SLC15A1 or SLC15A2. Closed in the default model.
- H+ [extracellular] + Methionyl-Arginyl-Leucine [extracellular] => H+ [cytosol] + Methionyl-Arginyl-Leucine [cytosol]. Transport of MetArgLeu, Extracellular, encoded by SLC15A1 or SLC15A2. Closed in the default model.
- H+ [extracellular] + Methionyl-Asparaginyl-Tyrosine [extracellular] => H+ [cytosol] + Methionyl-Asparaginyl-Tyrosine [cytosol]. Transport of MetAsntyr, Extracellular, encoded by SLC15A1 or SLC15A2. Closed in the default model.
- H+ [extracellular] + Methionyl-Glutaminyl-Tyrosine [extracellular] => H+ [cytosol] + Methionyl-Glutaminyl-Tyrosine [cytosol]. Transport of MetGlntyr, Extracellular, encoded by SLC15A1 or SLC15A2. Closed in the default model.
- H+ [extracellular] + Methionyl-Glycyl-Arginine [extracellular] => H+ [cytosol] + Methionyl-Glycyl-Arginine [cytosol]. Transport of MetGlyArg, Extracellular, encoded by SLC15A1 or SLC15A2. Closed in the default model.
- H+ [extracellular] + Methionyl-Histidyl-Lysine [extracellular] => H+ [cytosol] + Methionyl-Histidyl-Lysine [cytosol]. Transport of MetHisLys, Extracellular, encoded by SLC15A1 or SLC15A2. Closed in the default model.
- H+ [extracellular] + Methionyl-Methionyl-Isoleucine [extracellular] => H+ [cytosol] + Methionyl-Methionyl-Isoleucine [cytosol]. Transport of MetMetIle, Extracellular, encoded by SLC15A1 or SLC15A2. Closed in the default model.
- H+ [extracellular] + Methionyl-Phenylalanyl-Arginine [extracellular] => H+ [cytosol] + Methionyl-Phenylalanyl-Arginine [cytosol]. Transport of MetPheArg, Extracellular, encoded by SLC15A1 or SLC15A2. Closed in the default model.
- H+ [extracellular] + Methionyl-Tryptophanyl-Phenylalanine [extracellular] => H+ [cytosol] + Methionyl-Tryptophanyl-Phenylalanine [cytosol]. Transport of MetTrpPhe, Extracellular, encoded by SLC15A1 or SLC15A2. Closed in the default model.
- H+ [extracellular] + Phenylalanyl-Asparaginyl-Methionine [extracellular] => H+ [cytosol] + Phenylalanyl-Asparaginyl-Methionine [cytosol]. Transport of PheAsnMet, Extracellular, encoded by SLC15A1 or SLC15A2. Closed in the default model.
- H+ [extracellular] + Phenylalanyl-Aspartate [extracellular] => H+ [cytosol] + Phenylalanyl-Aspartate [cytosol]. Transport of PheAsp, Extracellular, encoded by SLC15A1 or SLC15A2. Closed in the default model.
- H+ [extracellular] + Phenylalanyl-Glutaminyl-Phenylalanine [extracellular] => H+ [cytosol] + Phenylalanyl-Glutaminyl-Phenylalanine [cytosol]. Transport of PheGlnPhe, Extracellular, encoded by SLC15A1 or SLC15A2. Closed in the default model.
- H+ [extracellular] + Phenylalanyl-Leucine [extracellular] => H+ [cytosol] + Phenylalanyl-Leucine [cytosol]. Transport of PheLeu, Extracellular, encoded by SLC15A1 or SLC15A2. Closed in the default model.
- H+ [extracellular] + Phenylalanyl-Leucyl-Aspartate [extracellular] => H+ [cytosol] + Phenylalanyl-Leucyl-Aspartate [cytosol]. Transport of PheLeuAsp, Extracellular, encoded by SLC15A1 or SLC15A2. Closed in the default model.
- H+ [extracellular] + Phenylalanyl-Leucyl-Histidine [extracellular] => H+ [cytosol] + Phenylalanyl-Leucyl-Histidine [cytosol]. Transport of PheLeuHis, Extracellular, encoded by SLC15A1 or SLC15A2. Closed in the default model.
- H+ [extracellular] + Phenylalanyl-Lysyl-Alanine [extracellular] => H+ [cytosol] + Phenylalanyl-Lysyl-Alanine [cytosol]. Transport of PheLysAla, Extracellular, encoded by SLC15A1 or SLC15A2. Closed in the default model.
- H+ [extracellular] + Phenylalanyl-Lysyl-Proline [extracellular] => H+ [cytosol] + Phenylalanyl-Lysyl-Proline [cytosol]. Transport of PheLysPro, Extracellular, encoded by SLC15A1 or SLC15A2. Closed in the default model.
- H+ [extracellular] + Phenylalanyl-Phenylalanine [extracellular] => H+ [cytosol] + Phenylalanyl-Phenylalanine [cytosol]. Transport of PhePhe, Extracellular, encoded by SLC15A1 or SLC15A2. Closed in the default model.
- H+ [extracellular] + Phenylalanyl-Phenylalaninyl-Asparagine [extracellular] => H+ [cytosol] + Phenylalanyl-Phenylalaninyl-Asparagine [cytosol]. Transport of PhePheAsn, Extracellular, encoded by SLC15A1 or SLC15A2. Closed in the default model.
- H+ [extracellular] + Phenylalanyl-Phenylalaninyl-Threonine [extracellular] => H+ [cytosol] + Phenylalanyl-Phenylalaninyl-Threonine [cytosol]. Transport of PhePheThr, Extracellular, encoded by SLC15A1 or SLC15A2. Closed in the default model.
- H+ [extracellular] + Phenylalanyl-Prolyl-Arginine [extracellular] => H+ [cytosol] + Phenylalanyl-Prolyl-Arginine [cytosol]. Transport of PheProArg, Extracellular, encoded by SLC15A1 or SLC15A2. Closed in the default model.
- H+ [extracellular] + Phenylalanyl-Seryl-Tryptophan [extracellular] => H+ [cytosol] + Phenylalanyl-Seryl-Tryptophan [cytosol]. Transport of PheSerTrp, Extracellular, encoded by SLC15A1 or SLC15A2. Closed in the default model.
- H+ [extracellular] + Phenylalanyl-Threonyl-Lysine [extracellular] => H+ [cytosol] + Phenylalanyl-Threonyl-Lysine [cytosol]. Transport of PheThrLys, Extracellular, encoded by SLC15A1 or SLC15A2. Closed in the default model.
- H+ [extracellular] + Phenylalanyl-Tryptophanyl-Leucine [extracellular] => H+ [cytosol] + Phenylalanyl-Tryptophanyl-Leucine [cytosol]. Transport of PheTrpLeu, Extracellular, encoded by SLC15A1 or SLC15A2. Closed in the default model.
- H+ [extracellular] + Phenylalanyl-Tyrosine [extracellular] => H+ [cytosol] + Phenylalanyl-Tyrosine [cytosol]. Transport of Phetyr, Extracellular, encoded by SLC15A1 or SLC15A2. Closed in the default model.
- H+ [extracellular] + Phenylalanyl-Tyrosinyl-Glutamine [extracellular] => H+ [cytosol] + Phenylalanyl-Tyrosinyl-Glutamine [cytosol]. Transport of PhetyrGln, Extracellular, encoded by SLC15A1 or SLC15A2. Closed in the default model.
- H+ [extracellular] + Phenylalanyl-Tyrosinyl-Lysine [extracellular] => H+ [cytosol] + Phenylalanyl-Tyrosinyl-Lysine [cytosol]. Transport of PhetyrLys, Extracellular, encoded by SLC15A1 or SLC15A2. Closed in the default model.
- H+ [extracellular] + Prolyl-Arginyl-Aspartate [extracellular] => H+ [cytosol] + Prolyl-Arginyl-Aspartate [cytosol]. Transport of ProArgAsp, Extracellular, encoded by SLC15A1 or SLC15A2. Closed in the default model.
- H+ [extracellular] + Prolyl-Arginyl-Cysteine [extracellular] => H+ [cytosol] + Prolyl-Arginyl-Cysteine [cytosol]. Transport of ProArgCys, Extracellular, encoded by SLC15A1 or SLC15A2. Closed in the default model.
- H+ [extracellular] + Prolyl-Asparaginyl-Cysteine [extracellular] => H+ [cytosol] + Prolyl-Asparaginyl-Cysteine [cytosol]. Transport of ProAsnCys, Extracellular, encoded by SLC15A1 or SLC15A2. Closed in the default model.
- H+ [extracellular] + Prolyl-Cysteine [extracellular] => H+ [cytosol] + Prolyl-Cysteine [cytosol]. Transport of ProCys, Extracellular, encoded by SLC15A1 or SLC15A2. Closed in the default model.
- H+ [extracellular] + Prolyl-Glutaminyl-Proline [extracellular] => H+ [cytosol] + Prolyl-Glutaminyl-Proline [cytosol]. Transport of ProGlnPro, Extracellular, encoded by SLC15A1 or SLC15A2. Closed in the default model.
- H+ [extracellular] + Prolyl-Glutamatsyl-Lysine [extracellular] => H+ [cytosol] + Prolyl-Glutamatsyl-Lysine [cytosol]. Transport of ProGluLys, Extracellular, encoded by SLC15A1 or SLC15A2. Closed in the default model.
- H+ [extracellular] + Prolyl-Histidine [extracellular] => H+ [cytosol] + Prolyl-Histidine [cytosol]. Transport of ProHis, Extracellular, encoded by SLC15A1 or SLC15A2. Closed in the default model.
- H+ [extracellular] + Prolyl-Histidyl-Tyrosine [extracellular] => H+ [cytosol] + Prolyl-Histidyl-Tyrosine [cytosol]. Transport of ProHistyr, Extracellular, encoded by SLC15A1 or SLC15A2. Closed in the default model.
- H+ [extracellular] + Prolyl-Leucyl-Arginine [extracellular] => H+ [cytosol] + Prolyl-Leucyl-Arginine [cytosol]. Transport of ProLeuArg, Extracellular, encoded by SLC15A1 or SLC15A2. Closed in the default model.
- H+ [extracellular] + Prolyl-Lysyl-Proline [extracellular] => H+ [cytosol] + Prolyl-Lysyl-Proline [cytosol]. Transport of ProLysPro, Extracellular, encoded by SLC15A1 or SLC15A2. Closed in the default model.
- H+ [extracellular] + Prolyl-Phenylalanine [extracellular] => H+ [cytosol] + Prolyl-Phenylalanine [cytosol]. Transport of ProPhe, Extracellular, encoded by SLC15A1 or SLC15A2. Closed in the default model.
- H+ [extracellular] + Prolyl-Prolyl-Arginine [extracellular] => H+ [cytosol] + Prolyl-Prolyl-Arginine [cytosol]. Transport of ProProArg, Extracellular, encoded by SLC15A1 or SLC15A2. Closed in the default model.
- H+ [extracellular] + Prolyl-Prolyl-Proline [extracellular] => H+ [cytosol] + Prolyl-Prolyl-Proline [cytosol]. Transport of ProProPro, Extracellular, encoded by SLC15A1 or SLC15A2. Closed in the default model.
- H+ [extracellular] + Prolyl-Tryptophanyl-Lysine [extracellular] => H+ [cytosol] + Prolyl-Tryptophanyl-Lysine [cytosol]. Transport of ProTrpLys, Extracellular, encoded by SLC15A1 or SLC15A2. Closed in the default model.
- H+ [extracellular] + Prolyl-Tryptophanyl-Threonine [extracellular] => H+ [cytosol] + Prolyl-Tryptophanyl-Threonine [cytosol]. Transport of ProTrpThr, Extracellular, encoded by SLC15A1 or SLC15A2. Closed in the default model.
- H+ [extracellular] + Prolyl-Valyl-Glutamine [extracellular] => H+ [cytosol] + Prolyl-Valyl-Glutamine [cytosol]. Transport of ProValGln, Extracellular, encoded by SLC15A1 or SLC15A2. Closed in the default model.
- H+ [extracellular] + Seryl-Arginyl-Alanine [extracellular] => H+ [cytosol] + Seryl-Arginyl-Alanine [cytosol]. Transport of SerArgAla, Extracellular, encoded by SLC15A1 or SLC15A2. Closed in the default model.
- H+ [extracellular] + Seryl-Arginyl-Tryptophan [extracellular] => H+ [cytosol] + Seryl-Arginyl-Tryptophan [cytosol]. Transport of SerArgTrp, Extracellular, encoded by SLC15A1 or SLC15A2. Closed in the default model.
- H+ [extracellular] + Seryl-Cysteinyl-Arginine [extracellular] => H+ [cytosol] + Seryl-Cysteinyl-Arginine [cytosol]. Transport of SerCysArg, Extracellular, encoded by SLC15A1 or SLC15A2. Closed in the default model.
- H+ [extracellular] + Seryl-Glycyl-Glutamate [extracellular] => H+ [cytosol] + Seryl-Glycyl-Glutamate [cytosol]. Transport of SerGlyGlu, Extracellular, encoded by SLC15A1 or SLC15A2. Closed in the default model.
- H+ [extracellular] + Seryl-Lysyl-Histidine [extracellular] => H+ [cytosol] + Seryl-Lysyl-Histidine [cytosol]. Transport of SerLysHis, Extracellular, encoded by SLC15A1 or SLC15A2. Closed in the default model.
- H+ [extracellular] + Seryl-Phenylalanyl-Lysine [extracellular] => H+ [cytosol] + Seryl-Phenylalanyl-Lysine [cytosol]. Transport of SerPheLys, Extracellular, encoded by SLC15A1 or SLC15A2. Closed in the default model.
- H+ [extracellular] + Seryl-Tryptophanyl-Histidine [extracellular] => H+ [cytosol] + Seryl-Tryptophanyl-Histidine [cytosol]. Transport of SerTrpHis, Extracellular, encoded by SLC15A1 or SLC15A2. Closed in the default model.
- H+ [extracellular] + Threonyl-Arginyl-Tyrosine [extracellular] => H+ [cytosol] + Threonyl-Arginyl-Tyrosine [cytosol]. Transport of ThrArgtyr, Extracellular, encoded by SLC15A1 or SLC15A2. Closed in the default model.
- H+ [extracellular] + Threonyl-Asparaginyl-Tyrosine [extracellular] => H+ [cytosol] + Threonyl-Asparaginyl-Tyrosine [cytosol]. Transport of ThrAsntyr, Extracellular, encoded by SLC15A1 or SLC15A2. Closed in the default model.
- H+ [extracellular] + Threonyl-Glutaminyl-Glutamate [extracellular] => H+ [cytosol] + Threonyl-Glutaminyl-Glutamate [cytosol]. Transport of ThrGlnGlu, Extracellular, encoded by SLC15A1 or SLC15A2. Closed in the default model.
- H+ [extracellular] + Threonyl-Glutaminyl-Tyrosine [extracellular] => H+ [cytosol] + Threonyl-Glutaminyl-Tyrosine [cytosol]. Transport of ThrGlntyr, Extracellular, encoded by SLC15A1 or SLC15A2. Closed in the default model.
- H+ [extracellular] + Threonyl-Histidinyl-Histidine [extracellular] => H+ [cytosol] + Threonyl-Histidinyl-Histidine [cytosol]. Transport of ThrHisHis, Extracellular, encoded by SLC15A1 or SLC15A2. Closed in the default model.
- H+ [extracellular] + Threonyl-Isoleucyl-Arginine [extracellular] => H+ [cytosol] + Threonyl-Isoleucyl-Arginine [cytosol]. Transport of ThrIleArg, Extracellular, encoded by SLC15A1 or SLC15A2. Closed in the default model.
- H+ [extracellular] + Threonyl-Methionyl-Arginine [extracellular] => H+ [cytosol] + Threonyl-Methionyl-Arginine [cytosol]. Transport of ThrMetArg, Extracellular, encoded by SLC15A1 or SLC15A2. Closed in the default model.
- H+ [extracellular] + Threonyl-Phenylalanyl-Arginine [extracellular] => H+ [cytosol] + Threonyl-Phenylalanyl-Arginine [cytosol]. Transport of ThrPheArg, Extracellular, encoded by SLC15A1 or SLC15A2. Closed in the default model.
- H+ [extracellular] + Threonyl-Seryl-Arginine [extracellular] => H+ [cytosol] + Threonyl-Seryl-Arginine [cytosol]. Transport of ThrSerArg, Extracellular, encoded by SLC15A1 or SLC15A2. Closed in the default model.
- H+ [extracellular] + Threonyl-Threonyl-Arginine [extracellular] => H+ [cytosol] + Threonyl-Threonyl-Arginine [cytosol]. Transport of ThrThrArg, Extracellular, encoded by SLC15A1 or SLC15A2. Closed in the default model.
- H+ [extracellular] + Threonyl-Tyrosyl-Methionine [extracellular] => H+ [cytosol] + Threonyl-Tyrosyl-Methionine [cytosol]. Transport of ThrtyrMet, Extracellular, encoded by SLC15A1 or SLC15A2. Closed in the default model.
- H+ [extracellular] + Tryptophanyl-Alanyl-Proline [extracellular] => H+ [cytosol] + Tryptophanyl-Alanyl-Proline [cytosol]. Transport of TrpAlaPro, Extracellular, encoded by SLC15A1 or SLC15A2. Closed in the default model.
- H+ [extracellular] + Tryptophanyl-Arginyl-Alanine [extracellular] => H+ [cytosol] + Tryptophanyl-Arginyl-Alanine [cytosol]. Transport of TrpArgAla, Extracellular, encoded by SLC15A1 or SLC15A2. Closed in the default model.
- H+ [extracellular] + Tryptophanyl-Aspartyl-Aspartate [extracellular] => H+ [cytosol] + Tryptophanyl-Aspartyl-Aspartate [cytosol]. Transport of TrpAspAsp, Extracellular, encoded by SLC15A1 or SLC15A2. Closed in the default model.
- H+ [extracellular] + Tryptophanyl-Glutaminyl-Glutamine [extracellular] => H+ [cytosol] + Tryptophanyl-Glutaminyl-Glutamine [cytosol]. Transport of TrpGlnGln, Extracellular, encoded by SLC15A1 or SLC15A2. Closed in the default model.
- H+ [extracellular] + Tryptophanyl-Glutamyl-Glycine [extracellular] => H+ [cytosol] + Tryptophanyl-Glutamyl-Glycine [cytosol]. Transport of TrpGluGly, Extracellular, encoded by SLC15A1 or SLC15A2. Closed in the default model.
- H+ [extracellular] + Tryptophanyl-Glutamyl-Leucine [extracellular] => H+ [cytosol] + Tryptophanyl-Glutamyl-Leucine [cytosol]. Transport of TrpGluLeu, Extracellular, encoded by SLC15A1 or SLC15A2. Closed in the default model.
- H+ [extracellular] + Tryptophanyl-Glutamyl-Proline [extracellular] => H+ [cytosol] + Tryptophanyl-Glutamyl-Proline [cytosol]. Transport of TrpGluPro, Extracellular, encoded by SLC15A1 or SLC15A2. Closed in the default model.
- H+ [extracellular] + Tryptophanyl-Glutamyl-Tyrosine [extracellular] => H+ [cytosol] + Tryptophanyl-Glutamyl-Tyrosine [cytosol]. Transport of TrpGlutyr, Extracellular, encoded by SLC15A1 or SLC15A2. Closed in the default model.
- H+ [extracellular] + Tryptophanyl-Glycyl-Leucine [extracellular] => H+ [cytosol] + Tryptophanyl-Glycyl-Leucine [cytosol]. Transport of TrpGlyLeu, Extracellular, encoded by SLC15A1 or SLC15A2. Closed in the default model.
- H+ [extracellular] + Tryptophanyl-Glycyl-Phenylalanine [extracellular] => H+ [cytosol] + Tryptophanyl-Glycyl-Phenylalanine [cytosol]. Transport of TrpGlyPhe, Extracellular, encoded by SLC15A1 or SLC15A2. Closed in the default model.
- H+ [extracellular] + Tryptophanyl-Glycyl-Valine [extracellular] => H+ [cytosol] + Tryptophanyl-Glycyl-Valine [cytosol]. Transport of TrpGlyVal, Extracellular, encoded by SLC15A1 or SLC15A2. Closed in the default model.
- H+ [extracellular] + Tryptophanyl-Histidyl-Methionine [extracellular] => H+ [cytosol] + Tryptophanyl-Histidyl-Methionine [cytosol]. Transport of TrpHisMet, Extracellular, encoded by SLC15A1 or SLC15A2. Closed in the default model.
- H+ [extracellular] + Tryptophanyl-Isoleucyl-Lysine [extracellular] => H+ [cytosol] + Tryptophanyl-Isoleucyl-Lysine [cytosol]. Transport of TrpIleLys, Extracellular, encoded by SLC15A1 or SLC15A2. Closed in the default model.
- H+ [extracellular] + Tryptophanyl-Isoleucyl-Tryptophan [extracellular] => H+ [cytosol] + Tryptophanyl-Isoleucyl-Tryptophan [cytosol]. Transport of TrpIleTrp, Extracellular, encoded by SLC15A1 or SLC15A2. Closed in the default model.
- H+ [extracellular] + Tryptophanyl-Leucyl-Valine [extracellular] => H+ [cytosol] + Tryptophanyl-Leucyl-Valine [cytosol]. Transport of TrpLeuVal, Extracellular, encoded by SLC15A1 or SLC15A2. Closed in the default model.
- H+ [extracellular] + Tryptophanyl-Lysine [extracellular] => H+ [cytosol] + Tryptophanyl-Lysine [cytosol]. Transport of TrpLys, Extracellular, encoded by SLC15A1 or SLC15A2. Closed in the default model.
- H+ [extracellular] + Tryptophanyl-Methionyl-Arginine [extracellular] => H+ [cytosol] + Tryptophanyl-Methionyl-Arginine [cytosol]. Transport of TrpMetArg, Extracellular, encoded by SLC15A1 or SLC15A2. Closed in the default model.
- H+ [extracellular] + Tryptophanyl-Methionyl-Valine [extracellular] => H+ [cytosol] + Tryptophanyl-Methionyl-Valine [cytosol]. Transport of TrpMetVal, Extracellular, encoded by SLC15A1 or SLC15A2. Closed in the default model.
- H+ [extracellular] + Tryptophanyl-Phenylalanine [extracellular] => H+ [cytosol] + Tryptophanyl-Phenylalanine [cytosol]. Transport of TrpPhe, Extracellular, encoded by SLC15A1 or SLC15A2. Closed in the default model.
- H+ [extracellular] + Tryptophanyl-Prolyl-Glycine [extracellular] => H+ [cytosol] + Tryptophanyl-Prolyl-Glycine [cytosol]. Transport of TrpProGly, Extracellular, encoded by SLC15A1 or SLC15A2. Closed in the default model.
- H+ [extracellular] + Tryptophanyl-Prolyl-Leucine [extracellular] => H+ [cytosol] + Tryptophanyl-Prolyl-Leucine [cytosol]. Transport of TrpProLeu, Extracellular, encoded by SLC15A1 or SLC15A2. Closed in the default model.
- H+ [extracellular] + Tryptophanyl-Prolyl-Valine [extracellular] => H+ [cytosol] + Tryptophanyl-Prolyl-Valine [cytosol]. Transport of TrpProVal, Extracellular, encoded by SLC15A1 or SLC15A2. Closed in the default model.
- H+ [extracellular] + Tryptophanyl-Seryl-Tyrosine [extracellular] => H+ [cytosol] + Tryptophanyl-Seryl-Tyrosine [cytosol]. Transport of TrpSertyr, Extracellular, encoded by SLC15A1 or SLC15A2. Closed in the default model.
- H+ [extracellular] + Tryptophanyl-Threonyl-Glutamate [extracellular] => H+ [cytosol] + Tryptophanyl-Threonyl-Glutamate [cytosol]. Transport of TrpThrGlu, Extracellular, encoded by SLC15A1 or SLC15A2. Closed in the default model.
- H+ [extracellular] + Tryptophanyl-Threonyl-Isoleucine [extracellular] => H+ [cytosol] + Tryptophanyl-Threonyl-Isoleucine [cytosol]. Transport of TrpThrIle, Extracellular, encoded by SLC15A1 or SLC15A2. Closed in the default model.
- H+ [extracellular] + Tryptophanyl-Threonyl-Tyrosine [extracellular] => H+ [cytosol] + Tryptophanyl-Threonyl-Tyrosine [cytosol]. Transport of TrpThrtyr, Extracellular, encoded by SLC15A1 or SLC15A2. Closed in the default model.
- H+ [extracellular] + Tryptophanyl-Tyrosyl-Glutamine [extracellular] => H+ [cytosol] + Tryptophanyl-Tyrosyl-Glutamine [cytosol]. Transport of TrptyrGln, Extracellular, encoded by SLC15A1 or SLC15A2. Closed in the default model.
- H+ [extracellular] + Tryptophanyl-Tyrosyl-Tyrosine [extracellular] => H+ [cytosol] + Tryptophanyl-Tyrosyl-Tyrosine [cytosol]. Transport of Trptyrtyr, Extracellular, encoded by SLC15A1 or SLC15A2. Closed in the default model.
- H+ [extracellular] + Tryptophanyl-Valyl-Aspartate [extracellular] => H+ [cytosol] + Tryptophanyl-Valyl-Aspartate [cytosol]. Transport of TrpValAsp, Extracellular, encoded by SLC15A1 or SLC15A2. Closed in the default model.
- H+ [extracellular] + Tyrosyl-Alanine [extracellular] => H+ [cytosol] + Tyrosyl-Alanine [cytosol]. Transport of TyrAla, Extracellular, encoded by SLC15A1 or SLC15A2. Closed in the default model.
- H+ [extracellular] + Tyrosyl-Alaninyl-Phenylalanine [extracellular] => H+ [cytosol] + Tyrosyl-Alaninyl-Phenylalanine [cytosol]. Transport of TyrAlaPhe, Extracellular, encoded by SLC15A1 or SLC15A2. Closed in the default model.
- H+ [extracellular] + Tyrosyl-Arginyl-Glutamate [extracellular] => H+ [cytosol] + Tyrosyl-Arginyl-Glutamate [cytosol]. Transport of TyrArgGlu, Extracellular, encoded by SLC15A1 or SLC15A2. Closed in the default model.
- H+ [extracellular] + Tyrosyl-Arginyl-Serine [extracellular] => H+ [cytosol] + Tyrosyl-Arginyl-Serine [cytosol]. Transport of TyrArgSer, Extracellular, encoded by SLC15A1 or SLC15A2. Closed in the default model.
- H+ [extracellular] + Tyrosyl-Aspartyl-Arginine [extracellular] => H+ [cytosol] + Tyrosyl-Aspartyl-Arginine [cytosol]. Transport of TyrAspArg, Extracellular, encoded by SLC15A1 or SLC15A2. Closed in the default model.
- H+ [extracellular] + Tyrosyl-Cysteinyl-Glycine [extracellular] => H+ [cytosol] + Tyrosyl-Cysteinyl-Glycine [cytosol]. Transport of TyrCysGly, Extracellular, encoded by SLC15A1 or SLC15A2. Closed in the default model.
- H+ [extracellular] + Tyrosyl-Cysteinyl-Threonine [extracellular] => H+ [cytosol] + Tyrosyl-Cysteinyl-Threonine [cytosol]. Transport of TyrCysThr, Extracellular, encoded by SLC15A1 or SLC15A2. Closed in the default model.
- H+ [extracellular] + Tyrosyl-Glutamate [extracellular] => H+ [cytosol] + Tyrosyl-Glutamate [cytosol]. Transport of TyrGlu, Extracellular, encoded by SLC15A1 or SLC15A2. Closed in the default model.
- H+ [extracellular] + Tyrosyl-Leucyl-Arginine [extracellular] => H+ [cytosol] + Tyrosyl-Leucyl-Arginine [cytosol]. Transport of TyrLeuArg, Extracellular, encoded by SLC15A1 or SLC15A2. Closed in the default model.
- H+ [extracellular] + Tyrosyl-Phenylalanyl-Tyrosine [extracellular] => H+ [cytosol] + Tyrosyl-Phenylalanyl-Tyrosine [cytosol]. Transport of TyrPhetyr, Extracellular, encoded by SLC15A1 or SLC15A2. Closed in the default model.
- H+ [extracellular] + Tyrosyl-Threonine [extracellular] => H+ [cytosol] + Tyrosyl-Threonine [cytosol]. Transport of TyrThr, Extracellular, encoded by SLC15A1 or SLC15A2. Closed in the default model.
- H+ [extracellular] + Tyrosyl-Tryptophanyl-Phenylalanine [extracellular] => H+ [cytosol] + Tyrosyl-Tryptophanyl-Phenylalanine [cytosol]. Transport of TyrTrpPhe, Extracellular, encoded by SLC15A1 or SLC15A2. Closed in the default model.
- H+ [extracellular] + Tyrosyl-Tyrosine [extracellular] => H+ [cytosol] + Tyrosyl-Tyrosine [cytosol]. Transport of Tyrtyr, Extracellular, encoded by SLC15A1 or SLC15A2. Closed in the default model.
- H+ [extracellular] + Tyrosyl-Valyl-Methionine [extracellular] => H+ [cytosol] + Tyrosyl-Valyl-Methionine [cytosol]. Transport of TyrValMet, Extracellular, encoded by SLC15A1 or SLC15A2. Closed in the default model.
- H+ [extracellular] + Valyl-Arginyl-Glycine [extracellular] => H+ [cytosol] + Valyl-Arginyl-Glycine [cytosol]. Transport of ValArgGly, Extracellular, encoded by SLC15A1 or SLC15A2. Closed in the default model.
- H+ [extracellular] + Valyl-Histidyl-Asparagine [extracellular] => H+ [cytosol] + Valyl-Histidyl-Asparagine [cytosol]. Transport of ValHisAsn, Extracellular, encoded by SLC15A1 or SLC15A2. Closed in the default model.
- H+ [extracellular] + Valyl-Leucyl-Phenylalanine [extracellular] => H+ [cytosol] + Valyl-Leucyl-Phenylalanine [cytosol]. Transport of ValLeuPhe, Extracellular, encoded by SLC15A1 or SLC15A2. Closed in the default model.
- H+ [extracellular] + Valyl-Lysyl-Tyrosine [extracellular] => H+ [cytosol] + Valyl-Lysyl-Tyrosine [cytosol]. Transport of ValLystyr, Extracellular, encoded by SLC15A1 or SLC15A2. Closed in the default model.
- H+ [extracellular] + Valyl-Phenylalanyl-Arginine [extracellular] => H+ [cytosol] + Valyl-Phenylalanyl-Arginine [cytosol]. Transport of ValPheArg, Extracellular, encoded by SLC15A1 or SLC15A2. Closed in the default model.
- H+ [extracellular] + Valyl-Prolyl-Tryptophan [extracellular] => H+ [cytosol] + Valyl-Prolyl-Tryptophan [cytosol]. Transport of ValProTrp, Extracellular, encoded by SLC15A1 or SLC15A2. Closed in the default model.
- H+ [extracellular] + Valyl-Seryl-Arginine [extracellular] => H+ [cytosol] + Valyl-Seryl-Arginine [cytosol]. Transport of ValSerArg, Extracellular, encoded by SLC15A1 or SLC15A2. Closed in the default model.
- H+ [extracellular] + Valyl-Tryptophanyl-Phenylalanine [extracellular] => H+ [cytosol] + Valyl-Tryptophanyl-Phenylalanine [cytosol]. Transport of ValTrpPhe, Extracellular, encoded by SLC15A1 or SLC15A2. Closed in the default model.
- H+ [extracellular] + Valyl-Tryptophanyl-Valine [extracellular] => H+ [cytosol] + Valyl-Tryptophanyl-Valine [cytosol]. Transport of ValTrpVal, Extracellular, encoded by SLC15A1 or SLC15A2. Closed in the default model.
- H+ [extracellular] + Valyl-Valine [extracellular] => H+ [cytosol] + Valyl-Valine [cytosol]. Transport of ValVal, Extracellular, encoded by SLC15A1 or SLC15A2. Closed in the default model.
- H+ [extracellular] + Tryptophanyl-Glycyl-Aspartate [extracellular] => H+ [cytosol] + Tryptophanyl-Glycyl-Aspartate [cytosol]. Transport of TrpGlyAsp, Extracellular, encoded by SLC15A1 or SLC15A2. Closed in the default model.
- 1-Gamma-Linolenoyl-Cholesterol, Cholesterol-Ester (18:3, Delta 6, 9, 12) [extracellular] => 1-Gamma-Linolenoyl-Cholesterol, Cholesterol-Ester (18:3, Delta 6, 9, 12) [cytosol]. Transport of 1-Gamma-Linolenoyl-Cholesterol, Cholesterol-Ester (18:3, Delta 6, 9, 12), no gene assigned. Closed in the default model.
- 1-Gamma-Linolenoyl-Cholesterol, Cholesterol-Ester (18:3, Delta 6, 9, 12) [cytosol] => 1-Gamma-Linolenoyl-Cholesterol, Cholesterol-Ester (18:3, Delta 6, 9, 12) [lysosome]. Intracellular Transport of 1-Gamma-Linolenoyl-Cholesterol, Cholesterol-Ester (18:3, Delta 6, 9, 12), no gene assigned. Closed in the default model.
- 1-Linoleoyl-Cholesterol, Cholesterol-Ester (18:2, Delta 9, 12) [extracellular] => 1-Linoleoyl-Cholesterol, Cholesterol-Ester (18:2, Delta 9, 12) [cytosol]. Transport of 1-Gamma-Linolenoyl-Cholesterol, Cholesterol-Ester (18:2, Delta 9, 12), no gene assigned. Closed in the default model.
- 1-Linoleoyl-Cholesterol, Cholesterol-Ester (18:2, Delta 9, 12) [cytosol] => 1-Linoleoyl-Cholesterol, Cholesterol-Ester (18:2, Delta 9, 12) [lysosome]. Intracellular Transport of 1-Linoleoyl-Cholesterol, Cholesterol-Ester (18:2, Delta 9, 12), no gene assigned. Closed in the default model.
- 1-Vaccenoyl-Cholesterol, Cholesterol-Ester (18:1, Delta 11) [extracellular] => 1-Vaccenoyl-Cholesterol, Cholesterol-Ester (18:1, Delta 11) [cytosol]. Transport of 1-Vaccenoyl-Cholesterol, Cholesterol-Ester (18:1, Delta 11), no gene assigned. Closed in the default model.
- 1-Vaccenoyl-Cholesterol, Cholesterol-Ester (18:1, Delta 11) [cytosol] => 1-Vaccenoyl-Cholesterol, Cholesterol-Ester (18:1, Delta 11) [lysosome]. Intracellular Transport of 1-Vaccenoyl-Cholesterol, Cholesterol-Ester (18:1, Delta 11), no gene assigned. Closed in the default model.
- 1-Timnodnoyl-Cholesterol, Cholesterol-Ester (20:5, Delta 5,8,11,14,17) [extracellular] => 1-Timnodnoyl-Cholesterol, Cholesterol-Ester (20:5, Delta 5,8,11,14,17) [cytosol]. Transport of 1-Timnodnoyl-Cholesterol, Cholesterol-Ester (20:5, Delta 5, 8, 11, 14, 17), no gene assigned. Closed in the default model.
- 1-Timnodnoyl-Cholesterol, Cholesterol-Ester (20:5, Delta 5,8,11,14,17) [cytosol] => 1-Timnodnoyl-Cholesterol, Cholesterol-Ester (20:5, Delta 5,8,11,14,17) [lysosome]. Intracellular Transport of 1-Timnodnoyl-Cholesterol, Cholesterol-Ester (20:5, Delta 5, 8, 11, 14, 17), no gene assigned. Closed in the default model.
- Cholesteryl Arachidonate, Cholesterol-Ester (20:4, Delta 5,8,11,14) [extracellular] => Cholesteryl Arachidonate, Cholesterol-Ester (20:4, Delta 5,8,11,14) [cytosol]. Transport of Cholesteryl Arachidonate, Cholesterol-Ester (20:4, Delta 5, 8, 11, 14), no gene assigned. Closed in the default model.
- Cholesteryl Arachidonate, Cholesterol-Ester (20:4, Delta 5,8,11,14) [cytosol] => Cholesteryl Arachidonate, Cholesterol-Ester (20:4, Delta 5,8,11,14) [lysosome]. Intracellular Transport of Cholesteryl Arachidonate, Cholesterol-Ester (20:4, Delta 5, 8, 11, 14), no gene assigned. Closed in the default model.
- Cholesteryl Docosahexanoate, Cholesterol-Ester (22:6, Delta 4,7,10,13,16,19) [extracellular] => Cholesteryl Docosahexanoate, Cholesterol-Ester (22:6, Delta 4,7,10,13,16,19) [cytosol]. Transport of Cholesteryl Docosahexanoate, Cholesterol-Ester (22:6, Delta 4, 7, 10, 13, 16, 19), no gene assigned. Closed in the default model.
- Cholesteryl Docosahexanoate, Cholesterol-Ester (22:6, Delta 4,7,10,13,16,19) [cytosol] => Cholesteryl Docosahexanoate, Cholesterol-Ester (22:6, Delta 4,7,10,13,16,19) [lysosome]. Intracellular Transport of Cholesteryl Docosahexanoate, Cholesterol-Ester (22:6, Delta 4, 7, 10, 13, 16, 19), no gene assigned. Closed in the default model.
- 3-Hydroxy Butyryl Carnitine [extracellular] <=> 3-Hydroxy Butyryl Carnitine [cytosol]. Transport of 3-Hydroxy Butyryl Carnitine, no gene assigned.
- 3-Hydroxydodecanoylcarnitine [extracellular] <=> 3-Hydroxydodecanoylcarnitine [cytosol]. Transport of 3-Hydroxydodecanoylcarnitine, no gene assigned.
- 3-Hydroxydecanoylcarnitine [extracellular] <=> 3-Hydroxydecanoylcarnitine [cytosol]. Transport of 3-Hydroxydecanoylcarnitine, no gene assigned.
- 3-Hydroxyhexadecenoylcarnitine [extracellular] <=> 3-Hydroxyhexadecenoylcarnitine [cytosol]. Transport of 3-Hydroxyhexadecenoylcarnitine, no gene assigned.
- 3-Hydroxyhexadecanoylcarnitine [extracellular] <=> 3-Hydroxyhexadecanoylcarnitine [cytosol]. Transport of 3-Hydroxyhexadecanoylcarnitine, no gene assigned.
- 3-Hydroxy-Isovaleryl Carnitine [extracellular] <=> 3-Hydroxy-Isovaleryl Carnitine [cytosol]. Transport of 3-Hydroxy-Isovaleryl Carnitine, no gene assigned.
- 3-Hydroxyoctadecadienoylcarnitine [extracellular] <=> 3-Hydroxyoctadecadienoylcarnitine [cytosol]. Transport of 3-Hydroxyoctadecadienoylcarnitine, no gene assigned.
- 3-Hydroxyoctadecanoyl Carnitine [extracellular] <=> 3-Hydroxyoctadecanoyl Carnitine [cytosol]. Transport of 3-Hydroxyoctadecanoyl Carnitine, no gene assigned.
- 3-Hydroxy-Octadecenoyl Carnitine [extracellular] => 3-Hydroxy-Octadecenoyl Carnitine [cytosol]. Transport of 3-Hydroxy-Octadecenoyl Carnitine, no gene assigned. Closed in the default model.
- 3-Hydroxy-Tetradecanoyl Carnitine [extracellular] <=> 3-Hydroxy-Tetradecanoyl Carnitine [cytosol]. Transport of 3-Hydroxy-Tetradecanoyl Carnitine, no gene assigned.
- 3-Hydroxy Tetradecenoyl-7-Carnitine [extracellular] <=> 3-Hydroxy Tetradecenoyl-7-Carnitine [cytosol]. Transport of 3-Hydroxy Tetradecenoyl-7-Carnitine, no gene assigned.
- 3-Hydroxy Trans7,10-Hexadecadienoyl Carnitine [extracellular] <=> 3-Hydroxy Trans7,10-Hexadecadienoyl Carnitine [cytosol]. Transport of 3-Hydroxy Trans7, 10-Hexadecadienoyl Carnitine, no gene assigned.
- 3-Hydroxy Trans5,8Tetradecadienoyl Carnitine [extracellular] <=> 3-Hydroxy Trans5,8Tetradecadienoyl Carnitine [cytosol]. Transport of 3-Hydroxy Trans5, 8Tetradecadienoyl Carnitine, no gene assigned.
- Decenoyl Carnitine [extracellular] => Decenoyl Carnitine [cytosol]. Transport of Decenoyl Carnitine, no gene assigned. Closed in the default model.
- Decanoyl Carnitine [extracellular] <=> Decanoyl Carnitine [cytosol]. Transport of Decanoyl Carnitine, no gene assigned.
- Sebacoyl Carnitine [extracellular] <=> Sebacoyl Carnitine [cytosol]. Transport of Sebacoyl Carnitine, no gene assigned.